halo_keggmodel_20 (Halo-GEM): Selenocompound metabolism
Organism: an organism that the file does not name
10 reactions and 11 genes.

1. L-selenocysteine selenide-lyase (L-alanine-forming) (R03599), EC 4.4.1.16
   Reduced acceptor + L-Selenocysteine <-> Acceptor + L-Alanine + Hydrogen selenide  (system)
   Genes: g3319
   Note: Included by getKEGGModelFromOrganism (using HMMs)

2. ATP:selenide, water phosphotransferase (R03595), EC 2.7.9.3
   H2O + ATP + Hydrogen selenide <-> Orthophosphate + AMP + Selenophosphoric acid  (system)
   Genes: g1274
   Note: Included by getKEGGModelFromOrganism (using HMMs)

3. hydrogen selenide:NADP+ oxidoreductase (R03596), EC 1.8.1.9
   3 H2O + 3 NADP+ + Hydrogen selenide -> 3 NADPH + 5 H+ + Selenite  (system)
   Genes: g3168
   Note: Included by getKEGGModelFromOrganism (using HMMs)

4. Painter reaction (R09367)
   4 Glutathione + 2 H+ + Selenite -> 3 H2O + Glutathione disulfide + Selenodiglutathione  (system)
   Note: Included by getKEGGModelFromOrganism (using HMMs). Spontaneous reaction

5. R09368
   Glutathione + Selenodiglutathione -> Glutathione disulfide + Glutathioselenol  (system)
   Note: Included by getKEGGModelFromOrganism (using HMMs). Spontaneous reaction

6. ATP:selenate adenylyltransferase (R04929), EC 2.7.7.4
   ATP + Selenate -> Diphosphate + Adenylylselenate  (system)
   Genes: g0469 or g0551 or g0550 or g0468
   Note: Included by getKEGGModelFromOrganism (using HMMs)

7. Selenocystathionine L-homocysteine-lyase (deaminating) (R04941), EC 4.4.1.8
   H2O + L-Selenocystathionine -> Ammonia + Pyruvate + Selenohomocysteine  (system)
   Genes: g2339
   Note: Included by getKEGGModelFromOrganism (using HMMs)

8. 5-methyltetrahydropteroyltri-L-glutamate:L-selenohomocysteine Se-methyltransferase (R09365), EC 2.1.1.13, 2.1.1.14
   5-Methyltetrahydropteroyltri-L-glutamate + Selenohomocysteine -> Tetrahydropteroyltri-L-glutamate + L-Selenomethionine  (system)
   Genes: g3853 or g1203
   Note: Included by getKEGGModelFromOrganism (using HMMs)

9. Selenomethionine:tRNAMet ligase (AMP-forming) (R04773), EC 6.1.1.10
   ATP + tRNA(Met) + L-Selenomethionine -> Diphosphate + AMP + Selenomethionyl-tRNA(Met)  (system)
   Genes: g0047
   Note: Included by getKEGGModelFromOrganism (using HMMs)

10. methaneselenol:NADP+ oxidoreductase (R09372), EC 1.8.1.9
   2 NADPH + 2 H+ + Methylselenic acid -> 2 H2O + 2 NADP+ + Methaneselenol  (system)
   Genes: g3168
   Note: Included by getKEGGModelFromOrganism (using HMMs)